AGORA 1.03 Pseudomonas nitroreducens HBP1: genome-scale metabolic model of Pseudomonas nitroreducens HBP1
AGORA reconstructs the metabolism of human gut microbes semi-automatically (Magnusdottir et al. 2017, PMID 27893703).

The model has 1650 reactions, 1378 metabolites and 1478 genes. Metabolites by compartment: cytosol 1214, extracellular space 164.

Subsystems (reactions, genes):
- Transport, extracellular: 197, 255
- Glycerophospholipid metabolism: 184, 36
- Exchange/demand reaction: 173, 124
- Fatty acid synthesis: 151, 90
- Nucleotide interconversion: 59, 47
- Valine, leucine, and isoleucine metabolism: 50, 85
- Arginine and proline metabolism: 43, 75
- Cell wall biosynthesis: 38, 32
- Vitamin B12 metabolism: 34, 26
- Glycolysis/gluconeogenesis: 31, 64
- Lipopolysaccharide biosynthesis: 30, 21
- Methionine and cysteine metabolism: 29, 38
- Citric acid cycle: 26, 28
- Glycine, serine, alanine, and threonine metabolism: 25, 59
- Folate metabolism: 25, 28
- Reactions with no subsystem: 21, 57
- Glyoxylate and dicarboxylate metabolism: 21, 52
- Pyruvate metabolism: 20, 53
- NAD metabolism: 20, 19
- Histidine metabolism: 20, 51
- Phenylalanine metabolism: 19, 28
- Ubiquinone and other terpenoid-quinone biosynthesis: 18, 11
- Pentose phosphate pathway: 18, 17
- Peptide metabolism: 18, 5
- Propanoate metabolism: 15, 41
- Lysine metabolism: 15, 21
- Vitamin B2 metabolism: 14, 17
- Terpenoid backbone biosynthesis: 14, 8
- Pyrimidine catabolism: 14, 15
- Tyrosine metabolism: 13, 42
- Purine catabolism: 13, 19
- CoA synthesis: 12, 14
- Butanoate metabolism: 12, 39
- Vitamin B6 metabolism: 12, 14
- Tryptophan metabolism: 12, 40
- Aminosugar metabolism: 12, 15
- Purine synthesis: 12, 14
- Fructose and mannose metabolism: 12, 14
- Benzoate degradation: 11, 32
- Glutamate metabolism: 11, 15
- Alanine and aspartate metabolism: 11, 36
- Pyrimidine synthesis: 11, 21
- Fatty acid oxidation: 10, 32
- Starch and sucrose metabolism: 10, 9
- Pentose and glucuronate interconversions: 9, 11
- Glutathione metabolism: 9, 19
- Heme synthesis: 9, 12
- Thiamine metabolism: 8, 10
- Sulfur metabolism: 8, 21
- beta-Alanine metabolism: 7, 35
- Urea cycle: 7, 14
- Biotin metabolism: 7, 11
- Nitrogen metabolism: 7, 15
- Cholesterol metabolism: 5, 4
- Unassigned: 5, 8
- Nucleotide salvage pathway: 4, 4
- Tetrahydrobiopterin metabolism: 4, 6
- Others: 4, 5
- Aminobenzoate degradation: 3, 4
- Oxidative phosphorylation: 3, 14
- Galactose metabolism: 3, 7
- Methane metabolism: 3, 3
- Inositol phosphate metabolism: 3, 1
- Selenoamino acid metabolism: 3, 9
- ROS detoxification: 3, 14
- Nucleotide sugar metabolism: 2, 3
- tRNA Charging: 2, 3
- Miscellaneous: 2, 8
- Bile acid synthesis: 2, 12
- Phosphonate and phosphinate metabolism: 1, 1
- Ascorbate and aldarate metabolism: 1, 1
- Biosynthesis of siderophore group nonribosomal peptides: 1, 7
- Squalene and cholesterol synthesis: 1, 1
- Taurine and hypotaurine metabolism: 1, 1
- Alkaloid synthesis: 1, 1
- Aminophosphonate metabolism: 1, 2
- CoA catabolism: 1, 1
- Vitamin A metabolism: 1, 11
- Lipoate metabolism: 1, 2
- Carbon fixation in photosynthetic organisms: 1, 1
- Steroid metabolism: 1, 1

Biomass reaction biomass466: 0.0030965 10-Formyltetrahydrofolate + 0.0030965 2-Demethylmenaquinone 8 + 0.0030965 5-Methyltetrahydrofolate + 0.0030965 acyl carrier protein + 0.025011 Peptidoglycan polymer (n subunits) + 0.0030965 Adenosylcobalamin + 0.42793 L-alanine + 0.0030965 S-Adenosyl-L-methionine + 0.2467 L-argininium(1+) + 0.20083 L-asparagine + 0.20083 L-aspartate(1-) + 40.1102 ATP + 0.0030965 calcium(2+) + 0.0030965 Chloride + 0.010648 cardiolipin (tetraoctadecanoyl, n-C18:0) + 0.010648 cardiolipin (14-methyl-hexadecanoyl, anteiso-C17) + 0.010648 cardiolipin (15-methyl-hexadecanoyl, iso-C17) + 0.0030965 Coenzyme A + 0.0030965 Co2+ + 0.025011 core oligosaccharide lipid A + 0.084104 CTP + 0.0030965 Cu2+ + 0.076146 L-cysteine + 0.011475 dATP + 0.020561 dCTP + 0.020561 dGTP + DNA replication + 0.011475 dTTP + 0.0030965 Flavin adenine dinucleotide oxidized + 0.0030965 Fe2+ + 0.0030965 Fe3+ + 0.21909 L-glutamine + 0.21909 L-glutamate(1-) + 0.50987 Glycine + 0.0030965 Reduced glutathione + 0.13541 GTP + 35.5403 Water + 0.079264 L-histidine + 0.2418 L-isoleucine + 0.0030965 potassium + 0.37539 L-leucine + 0.28544 L-lysinium(1+) + 0.1278 L-methionine + 0.0030965 magnesium + 0.0030965 Mn2+ + 0.0030965 Menaquinone 8 + 0.0030965 Nicotinamide adenine dinucleotide + 0.0030965 Nicotinamide adenine dinucleotide phosphate + 0.010648 phosphatidylethanolamine (dioctadecanoyl, n-C18:0) + 0.010648 Phosphatidylethanolamine (14-methyl-hexadecanoyl, anteiso-C17) + 0.010648 Phosphatidylethanolamine (15-methyl-hexadecanoyl, iso-C17) + 0.010648 Phosphatidylglycerol (dioctadecanoyl, n-C18:0) + 0.010648 Phosphatidylglycerol (14-methyl-hexadecanoyl, anteiso-C17) + 0.010648 Phosphatidylglycerol (15-methyl-hexadecanoyl, iso-C17) + 0.15452 L-phenylalanine + 0.0030965 Protoheme + 0.18435 L-proline + Protein biosynthesis + 0.0030965 Putrescine + 0.0030965 Pyridoxal 5-phosphate + 0.0030965 Ubiquinone-8 + 0.0030965 Riboflavin + RNA transcription + 0.17946 L-serine + 0.0030965 Siroheme + 0.0030965 sulfate + 0.0030965 Spermidine + 0.0030965 5,6,7,8-Tetrahydrofolate + 0.0030965 Thiamine diphosphate + 0.21107 L-threonine + 0.047202 L-tryptophan + 0.12068 L-tyrosine + 0.025011 Undecaprenyl diphosphate + 0.090832 UTP + 0.35223 L-valine + 0.0030965 Zinc => 0.025011 Peptidoglycan polymer (n-1 subunits) + 40 ADP + 0.0030965 apoprotein + Produced biomass + 0.0030965 Cobinamide + 0.0030965 5,6-Dimethylbenzimidazole + 40 proton + 39.9969 hydrogenphosphate + 0.48459 Diphosphate